KBase model GCF_000349845.1: Ubiquinone and other terpenoid-quinone biosynthesis
Organism: Pseudomonas sp. ATCC 13867
15 reactions and 16 genes.
The model file names no subsystems; reactions are grouped by the subsystem or pathway that their identifiers have in BiGG, VMH, KEGG or MetaCyc, so a group may be only a fragment of its pathway.

reaction | equation | compartment | EC | gene rule | PMID
L-Tyrosine:2-oxoglutarate aminotransferase | 2-Oxoglutarate + L-Tyrosine <-> L-Glutamate + p-hydroxyphenylpyruvate | cytosol | 2.6.1.1, 2.6.1.5, 2.6.1.57 | (H681_RS19315 and H681_RS10255 and H681_RS24525 and H681_RS17095 and H681_RS13420) or H681_RS16860 or (H681_RS05490 and H681_RS17160) | -
4-Hydroxyphenylpyruvate:oxygen oxidoreductase (hydroxylating,decarboxylating) | O2 + p-hydroxyphenylpyruvate <-> CO2 + Homogentisate | cytosol | 1.13.11.27 | H681_RS08340 | -
chorismate pyruvate-lyase (4-hydroxybenzoate-forming) | Chorismate -> Pyruvate + 4-Hydroxybenzoate | cytosol | 4.1.3.40 | H681_RS24395 | -
solanesyl-diphosphate:4-hydroxybenzoate nonaprenyltransferase | 4-Hydroxybenzoate + Solanesyl diphosphate <-> PPi + H+ + Nonaprenyl-4-hydroxybenzoate | cytosol | 2.5.1.39 | H681_RS24400 | -
all-trans-octaprenyl-diphosphate:4-hydroxybenzoate 3-octaprenyltransferase | 4-Hydroxybenzoate + Farnesylfarnesylgeraniol -> PPi + H+ + 3-Octaprenyl-4-hydroxybenzoate | cytosol | 2.5.1.-, 2.5.1.39 | H681_RS24400 | -
3-octaprenyl-4-hydroxybenzoate carboxy-lyase | H+ + 3-Octaprenyl-4-hydroxybenzoate -> CO2 + 2-Octaprenylphenol | cytosol | 4.1.1.- | H681_RS01385 or H681_RS04095 | -
rxn03394 | NADPH + O2 + H+ + 2-Octaprenylphenol -> H2O + NADP + 2-Octaprenyl-6-hydroxyphenol | cytosol | 1.14.13.- | H681_RS01985 | -
S-adenosyl-L-methionine:3-(all-trans-octaprenyl)benzene-1,2-diol 2-O-methyltransferase | S-Adenosyl-L-methionine + 2-Octaprenyl-6-hydroxyphenol <-> S-Adenosyl-homocysteine + H+ + 2-Octaprenyl-6-methoxyphenol | cytosol | 2.1.1.222 | H681_RS17190 | -
3-demethylubiquinone-9 3-o-methyltransferase | S-Adenosyl-L-methionine + 2-Octaprenyl-3-methyl-5-hydroxy-6-methoxy-1,4-benzoquinone <-> S-Adenosyl-homocysteine + H+ + Ubiquinone-8 | cytosol | 2.1.1.64 | H681_RS17190 | -
rxn03397_c0 | S-Adenosyl-L-methionine + 2-Octaprenyl-6-methoxy-1,4-benzoquinone -> S-Adenosyl-homocysteine + H+ + 2-Octaprenyl-3-methyl-6-methoxy-1,4-benzoquinone | cytosol | 2.1.1.201 | - | -
2-Octaprenyl-3-methyl-6-methoxy-1,4-benzoquinone ,NADPH2:oxygen oxidoreductase | NADPH + O2 + H+ + 2-Octaprenyl-3-methyl-6-methoxy-1,4-benzoquinone -> H2O + NADP + 2-Octaprenyl-3-methyl-5-hydroxy-6-methoxy-1,4-benzoquinone | cytosol | 1.14.13.- | H681_RS01460 | -
(1R,6R)-6-hydroxy-2-succinylcyclohexa-2,4-diene-1-carboxylate hydrolyase (2-succinylbenzoate-forming) | SHCHC -> H2O + Succinylbenzoate | cytosol | 4.2.1.113 | - | -
O-Succinylbenzoate:CoA ligase (AMP-forming) | ATP + CoA + Succinylbenzoate -> PPi + AMP + H+ + Succinylbenzoyl-CoA | cytosol | 6.2.1.26 | - | -
O-Succinylbenzoyl-CoA 1,4-dihydroxy-2-naphthoate-lyase | Succinylbenzoyl-CoA -> CoA + 1-4-Dihydroxy-2-naphthoate | cytosol | 4.1.3.36 | - | -
Chorismate hydroxymutase | Chorismate -> Isochorismate | cytosol | 5.4.4.2, 5.4.99.6 | - | -